Exchange and demand reactions in an organism or community that the file does not name
Subsystem of E. coli iJR904 (bioasp/meneco-pp), a genome-scale metabolic model of an organism or community that the file does not name. It holds 99 reactions.

Boundary reactions, cytosol, leaves the system: Aminoacetaldehyde; (2R,4S)-2-methyl-2,3,3,4-tetrahydroxytetrahydrofuran.

Boundary reactions, extraorganism, both ways: 2',3'-Cyclic AMP; 2',3'-Cyclic GMP; 2',3'-Cyclic UMP; Meso-2,6-Diaminoheptanedioate; 3 CMP C9H12N3O8P; Guanosine 3 phosphate C10H12N5O8P; 5-Methylthio-D-ribose; L-alanine-D-glutamate-meso-2,6-diaminoheptanedioate; N-Acetyl-D-galactosamine 1-phosphate; N-Acetyl-D-glucosamine 1-phosphate; N-Acetylmuramate; O-Acetyl-L-serine; Silver; Agmatine; ala-D; ala-L; all-D; N-Acetyl-D-glucosamine(anhydrous)N-Acetylmuramic acid; arab-L; Aerobactin minus Fe3; arbtn-fe3; ascb-L; asn-L; Chloramphenicol; Core oligosaccharide lipid A; Coprogen; cpgn-un; crn-D; cys-L; dad-2; Decanoate (n-C10:0); DIMP C10H12N4O7P; Doxorubicin; DUMP C9H11N2O8P; Phosphoethanolamine KDO(2)-lipid (A); D-Fructose 6-phosphate; Fe(III)dicitrate; fecrm-un; Generic ferrioxamine-Fe-III; Fructoselysine; D-Glucose 1-phosphate; Sn-Glycero-3-phosphocholine; Sn-Glycero-3-phosphoethanolamine; Glycerophosphoglycerol; Sn-Glycero-3-phospho-1-inositol; Glycerophosphoserine; gal-bD; Alpha-D-Galactose 1-phosphate; galct-D; galctn-L; GDP C10H12N5O11P2; D-Glucuronate 1-phosphate; gln-L; glu-L; D-Glyceraldehyde; (R)-Glycerate; Hepta-acylated core oligosaccharide lipid A (E. coli); Hepta-acylated KDO(2)-lipid (A); his-L; Hexanoate (n-C6:0); KDO(2)-lipid IV(A); KDO(2)-lipid (A); Cold adapted KDO(2)-lipid (A); lys-L; lyx-L; mal-D; Maltopentaose; Maltotetraose; 2(alpha-D-Mannosyl)-D-glycerate; met-D; met-L; metsox-R-L; metsox-S-L; Superoxide anion; Octanoate (n-C8:0); (R)-Pantothenate; pro-L; L-Prolinylglycine; pser-L; sbt-D; ser-D; tartr-D; tartr-L; Thiocyanate; thr-L; L-Threonine O-3-phosphate; trp-L; tyr-L; Phosphotyrosine; UDP-N-acetyl-D-glucosamine; UDP-N-acetyl-D-galactosamine; UDPgalactose; UDP-D-glucuronate; UMP C9H11N2O9P; Xanthosine 5'-phosphate; xyl-D; xylu-L.